Exchange and demand reactions in Halomonas elongata
Subsystem of Halomonas_elongata_ModelV4 (EnuhBlaise/Halomonas-elongata-Genome-Scale-Model), a genome-scale metabolic model of Halomonas elongata. It holds 260 reactions.

Boundary reactions, extracellular space, both ways: D-Glucose; H2O; Chloride; Phosphate; L-Asparagine; Fe3+; Potassium; Calcium; Magnesium; Mn2+; Co2+; Zinc; Cu2+; O2; Sulfate.

Boundary reactions, extracellular space, leaves the system: 1,4-alpha-D-glucan; H+; 2 Hydroxymethyl phenol; 2-Phosphoglycolate; 3,4-Dihydroxybenzoate; 3,4-Dihydroxy-trans-cinnamate; 3,4-Dihydroxyphenylacetaldehyde; L-Leucine; 3 Hydroxyphenylacetic acid; 3-Methylbutanoic acid; L-alanine-D-glutamate-meso-2,6-diaminoheptanedioate; 4-Hydroxybenzoate; L-Alanine; 4-Hydroxy-L-threonine; L-alanine-D-glutamate-meso-2,6-diaminoheptanedioate-D-alanine; 5-Methylthio-D-ribose; Dextrin; L-Arabinose; 4-Aminobutanoate; Acetoacetate; Acetaldehyde; N-Acetyl-D-glucosamine; Acetate; Choline; N-Acetyl-D-mannosamine; N-Acetylmuramate; O-Acetyl-L-serine; R Acetoin; Adenosine; Ammonium; Adenine; Agmatine; L-Malate; D-Alanyl-D-alanine; L-Cysteine; D-Alanine; L-Glutamine; Glycine; L-Serine; L-Threonine; L-Arginine; Allantoin; Cys-Gly; Maltose; Maltotriose; N-Acetyl-D-glucosamine(anhydrous)N-Acetylmuramic acid; D Arabinose; L-Lysine; Ornithine; L-Aspartate; L-Phenylalanine; Arsenite; Arsenate; L-Proline; Methanol; Butanol; Butyrate (n-C4:0); Benzoate; 1,5-Diaminopentane; Choline sulfate; N,N'-diacetylchitobiose; Citrate; Succinate; Formate; Cold adapted KDO(2)-lipid (A); Oxalate; CO2; Core oligosaccharide lipid A; L-Carnitine; Cyanate; L-Glutamate; Cytidine; Diacetyl; Deoxyadenosine; Decanoate (n-C10:0); Deoxycytidine; Dodecanoate (n-C12:0); 2-Dehydro-3-deoxy-D-gluconate; D-Lactate; Dimethyl sulfide; Dimethyl sulfoxide; Dopamine; Deoxyribose; D-Serine; Deoxyuridine; D-Galacturonate; Hexadecanoate (n-C16:0); Hexadecenoate (n-C16:1); Octadecanoate (n-C18:0); Octadecenoate (n-C18:1); Tetradecanoate (n-C14:0); Ethanolamine; Ethanol; H2; Formaldehyde; Fe2+; Fe(III)dicitrate; Ferric 2,3-dihydroxybenzoylserine; Fe(III)hydroxamate; Fe(III)hydoxamate, unloaded; Ferrichrome; Ferrichrome minus Fe(III); Enterochelin; Fe-enterobactin; Ferroxamine; Ferroxamine minus Fe(3); Ferulate; Formamide; Folate; D-Fructose; D-Fructuronate; L-Fucose; Fumarate; Sn-Glycero-3-phosphocholine; Sn-Glycero-3-phosphoethanolamine; Glycerophosphoglycerol; Sn-Glycero-3-phospho-1-inositol; Glycerophosphoserine; D-Galactose; Beta D-Galactose; D-Galactonate; D Galactarate; D-Galactarate; Galactitol; D-Glucosamine; Reduced glutathione; D-Gluconate; D-Glucarate; D-Glucuronate 1-phosphate; D-Glucuronate; Glycerol 3-phosphate; Glycine betaine; Glycerol 2-phosphate; Glycolate; Glycerol; Oxidized glutathione; Hydrogen peroxide; Guanine; Hydrogen sulfide; Protoheme; Hexanesulfonate; L-Histidine; L-Homoserine; 4-Hydroxyphenylacetate; Hypoxanthine; Hexanoate (n-C6:0); Taurine; L-Isoleucine; Indole; Myo-Inositol.

Boundary reactions, extracellular space, leaves the system: KDO(2)-lipid IV(A); Alpha L Arabinan; Lactose; L-alanine-D-glutamate; L-alanine-L-glutamate; KDO(2)-lipid (A); L-Lactate; D-Malate; Maltoheptaose; Maltohexaose; Maltopentaose; Maltotetraose; D-Mannose 1-phosphate; D-Mannose; Two linked disacharide pentapeptide murein units (uncrosslinked, middle of chain); Two disacharide linked murein units, pentapeptide crosslinked tetrapeptide (A2pm->D-ala) (middle of chain); Three disacharide linked murein units (pentapeptide crosslinked tetrapeptide (A2pm->D-ala) tetrapeptide corsslinked tetrapeptide (A2pm->D-ala)) (middle of chain); Two disacharide linked murein units, tetrapeptide corsslinked tetrapeptide (A2pm->D-ala) (middle of chain); Three disacharide linked murein units (tetrapeptide crosslinked tetrapeptide (A2pm->D-ala) & tetrapeptide corsslinked tetrapeptide (A2pm->D-ala)) (middle of chain); Two linked disacharide pentapeptide and tetrapeptide murein units (uncrosslinked, middle of chain); Two linked disacharide tetrapeptide murein units (uncrosslinked, middle of chain); Two linked disacharide tetrapeptide and tripeptide murein units (uncrosslinked, middle of chain); Two linked disacharide pentapeptide and tripeptide murein units (uncrosslinked, middle of chain); Melibiose; L-Methionine; D-Mannitol; Molybdate; Undecaprenyl diphosphate; Nitrous oxide; Nicotinate; NMN; Nitrite; UMP; Nitrate; Nitric oxide; Uridine; Oxaloacetate; Octanoate (n-C8:0); Orotate; Phenylacetaldehyde; Phenylacetic acid; Phthiocerol dimycocerosate A (Mtb); (R)-Pantothenate; Propionate (n-C3:0); L-Prolinylglycine; Putrescine; Pyridoxamine; Pyridoxine; Pyruvate; Quinate; Urate; L-Tryptophan; L-Tyrosine; L-Valine; Raffinose; Ribitol; Spermidine; Urea; D-Ribose; Salmochelin-S4-Fe-III; Salmochelin-S4; Salicin; D-Sorbitol; Sulfite; Sulfur; Sucrose; Trans 4 Hydroxycinnamate; D-tartrate; L-tartrate; Tetrathionate; Thiamin; Thymidine; Trimethylamine; Trimethylamine N-oxide; Toluene; Trehalose; Thiosulfate; Tetradecenoate (n-C14:1); Undecaprenyl phosphate; UDP-D-glucuronate; Uracil; Xanthine; Xanthosine; D-Xylose; L Ectoine.

Boundary reactions, cytosol, leaves the system: 2-Octaprenyl-6-hydroxyphenol; P-Cresol; 4-Hydroxy-benzyl alcohol; 5'-deoxyribose; Bis-molybdopterin guanine dinucleotide; Heme O; Lipoate (protein bound); (2R,4S)-2-methyl-2,3,3,4-tetrahydroxytetrahydrofuran; Siroheme; Poly-beta-hydroxybutyrate.